# Metabolic pathways - Sporanaerobacter sp. UW_FK_SPOR1_1 (part 1 of 2)
KEGG pathway spok01100
Organism: Sporanaerobacter sp. UW_FK_SPOR1_1 (Prokaryotes > Bacteria > other Bacillota > Sporanaerobacter)
Genes are placed on KEGG's reference pathway by orthology. The organism may not use every step.
Only part of this genome's gene assignments is listed here.
Class: Pathway map

## Gluconeogenesis, oxaloacetate => fructose-6P (module M00003, complete in this genome)
1) Oxaloacetate <=> Phosphoenolpyruvate. GTP + Oxaloacetate <=> GDP + Phosphoenolpyruvate + CO2 (R00431, EC 4.1.1.32). Catalysed by phosphoenolpyruvate carboxykinase (GTP): ACFWUA_02355. Alternatively: ITP + Oxaloacetate <=> IDP + Phosphoenolpyruvate + CO2 (R00726, EC 4.1.1.32). Catalysed by phosphoenolpyruvate carboxykinase (GTP): ACFWUA_02355.
2) Phosphoenolpyruvate <=> 2-Phospho-D-glycerate. 2-Phospho-D-glycerate <=> Phosphoenolpyruvate + H2O (R00658, EC 4.2.1.11). Catalysed by enolase 1/2/3: eno (ACFWUA_08135).
3) 2-Phospho-D-glycerate <=> 3-Phospho-D-glycerate (R01518, EC 5.4.2.12). Catalysed by 2,3-bisphosphoglycerate-independent phosphoglycerate mutase: gpmI (ACFWUA_08130).
4) 3-Phospho-D-glycerate <=> 3-Phospho-D-glyceroyl phosphate. Reaction R01512.
5) 3-Phospho-D-glyceroyl phosphate <=> D-Glyceraldehyde 3-phosphate. D-Glyceraldehyde 3-phosphate + Orthophosphate + NAD+ <=> 3-Phospho-D-glyceroyl phosphate + NADH + H+ (R01061, EC 1.2.1.59). Catalysed by glyceraldehyde-3-phosphate dehydrogenase (NAD(P)+) (phosphorylating): gap (ACFWUA_08115). Alternatively: D-Glyceraldehyde 3-phosphate + Orthophosphate + NADP+ <=> 3-Phospho-D-glyceroyl phosphate + NADPH + H+ (R01063, EC 1.2.1.59). Catalysed by glyceraldehyde-3-phosphate dehydrogenase (NAD(P)+) (phosphorylating): gap.
6) D-Glyceraldehyde 3-phosphate <=> Glycerone phosphate (R01015, EC 5.3.1.1). Catalysed by triosephosphate isomerase (TIM): tpiA (ACFWUA_08125).
7) Glycerone phosphate + D-Glyceraldehyde 3-phosphate <=> D-Fructose 1,6-bisphosphate. Reaction R01068.
8) D-Fructose 1,6-bisphosphate <=> D-Fructose 6-phosphate. D-Fructose 1,6-bisphosphate + H2O <=> D-Fructose 6-phosphate + Orthophosphate (R00762, EC 3.1.3.11). Catalysed by fructose-1,6-bisphosphatase II: glpX (ACFWUA_03295).

## Glycolysis (Embden-Meyerhof pathway), glucose => pyruvate (module M00001, complete in this genome)
1) alpha-D-Glucose <=> alpha-D-Glucose 6-phosphate. Reaction R01786 or R02189 or R09085.
2) alpha-D-Glucose 6-phosphate <=> D-Fructose 6-phosphate. Reaction R13199.
3) D-Fructose 6-phosphate <=> D-Fructose 1,6-bisphosphate. ATP + D-Fructose 6-phosphate <=> ADP + D-Fructose 1,6-bisphosphate (R00756, EC 2.7.1.11). Catalysed by 6-phosphofructokinase 1: pfkA (ACFWUA_01570).
4) D-Fructose 1,6-bisphosphate <=> Glycerone phosphate + D-Glyceraldehyde 3-phosphate. Reaction R01068.
5) Glycerone phosphate <=> D-Glyceraldehyde 3-phosphate. Reaction R01015 (tpiA), as in step 6 of module M00003.
6) D-Glyceraldehyde 3-phosphate <=> 3-Phospho-D-glyceroyl phosphate. Reaction R01061 (gap), as in step 5 of module M00003. Alternatively: Reaction R01063 (gap), as in step 5 of module M00003.
7) 3-Phospho-D-glyceroyl phosphate <=> 3-Phospho-D-glycerate. Reaction R01512.
8) 3-Phospho-D-glycerate <=> 2-Phospho-D-glycerate. Reaction R01518 (gpmI), as in step 3 of module M00003.
9) 2-Phospho-D-glycerate <=> Phosphoenolpyruvate. Reaction R00658 (eno), as in step 2 of module M00003.
10) Phosphoenolpyruvate <=> Pyruvate. ATP + Pyruvate <=> ADP + Phosphoenolpyruvate (R00200, EC 2.7.1.40). Catalysed by pyruvate kinase: pyk (ACFWUA_01565).

## Cobalamin biosynthesis, cobyrinate a,c-diamide => cobalamin (module M00122, complete in this genome)
1) Cob(II)yrinate a,c diamide <=> Adenosyl cobyrinate a,c diamide. 2 ATP + 2 Cob(II)yrinate a,c diamide + [Reduced NADPH---hemoprotein reductase] <=> 2 Triphosphate + 2 Adenosyl cobyrinate a,c diamide + [Oxidized NADPH---hemoprotein reductase] (R12184, EC 2.5.1.17). Catalysed by cob(I)alamin adenosyltransferase: cobO (ACFWUA_02605).
2) Adenosyl cobyrinate a,c diamide <=> Adenosyl cobyrinate hexaamide. Reaction R05225.
3) Adenosyl cobyrinate hexaamide <=> Adenosyl cobinamide. ATP + Adenosyl cobyrinate hexaamide + (R)-1-Aminopropan-2-ol <=> ADP + Orthophosphate + Adenosyl cobinamide (R07302, EC 6.3.1.10). Catalysed by adenosylcobinamide-phosphate synthase: cbiB (ACFWUA_06270).
4) Adenosyl cobinamide <=> Adenosyl cobinamide phosphate. Adenosyl cobinamide + ATP <=> Adenosyl cobinamide phosphate + ADP (R05221, EC 2.7.1.156). Catalysed by adenosylcobinamide kinase / adenosylcobinamide-phosphate guanylyltransferase: cobU (ACFWUA_04480). Alternatively: Adenosyl cobinamide + GTP <=> Adenosyl cobinamide phosphate + GDP (R06558, EC 2.7.1.156). Catalysed by adenosylcobinamide kinase / adenosylcobinamide-phosphate guanylyltransferase: cobU.
Alternative to steps 3-4: Adenosyl cobyrinate hexaamide <=> Adenosyl cobinamide phosphate. Adenosyl cobyrinate hexaamide + D-1-Aminopropan-2-ol O-phosphate + ATP <=> Adenosyl cobinamide phosphate + ADP + Orthophosphate (R06529, EC 6.3.1.10). Catalysed by adenosylcobinamide-phosphate synthase: cbiB.
5) Adenosyl cobinamide phosphate <=> Adenosine-GDP-cobinamide. Adenosyl cobinamide phosphate + GTP <=> Adenosine-GDP-cobinamide + Diphosphate (R05222, EC 2.7.7.62). Catalysed by adenosylcobinamide kinase / adenosylcobinamide-phosphate guanylyltransferase: cobU.
6) New starting compound: Dimethylbenzimidazole <=> N1-(5-Phospho-alpha-D-ribosyl)-5,6-dimethylbenzimidazole. Nicotinate D-ribonucleotide + Dimethylbenzimidazole <=> Nicotinate + N1-(5-Phospho-alpha-D-ribosyl)-5,6-dimethylbenzimidazole + H+ (R04148, EC 2.4.2.21). Catalysed by nicotinate-nucleotide--dimethylbenzimidazole phosphoribosyltransferase: cobT (ACFWUA_04485).
7) N1-(5-Phospho-alpha-D-ribosyl)-5,6-dimethylbenzimidazole <=> alpha-Ribazole. Reaction R04594.
8) Adenosine-GDP-cobinamide + alpha-Ribazole <=> Cobamide coenzyme. Reaction R05223.

## Shikimate pathway, phosphoenolpyruvate + erythrose-4P => chorismate (module M00022, complete in this genome)
1) Phosphoenolpyruvate + D-Erythrose 4-phosphate <=> 2-Dehydro-3-deoxy-D-arabino-heptonate 7-phosphate. Phosphoenolpyruvate + D-Erythrose 4-phosphate + H2O <=> 2-Dehydro-3-deoxy-D-arabino-heptonate 7-phosphate + Orthophosphate (R01826, EC 2.5.1.54). Catalysed by 3-deoxy-7-phosphoheptulonate synthase / chorismate mutase: ACFWUA_11165.
2) 2-Dehydro-3-deoxy-D-arabino-heptonate 7-phosphate <=> 3-Dehydroquinate. 2-Dehydro-3-deoxy-D-arabino-heptonate 7-phosphate <=> 3-Dehydroquinate + Orthophosphate (R03083, EC 4.2.3.4). Catalysed by 3-dehydroquinate synthase: aroB (ACFWUA_09605).
3) 3-Dehydroquinate <=> 3-Dehydroshikimate. 3-Dehydroquinate <=> 3-Dehydroshikimate + H2O (R03084, EC 4.2.1.10). Catalysed by 3-dehydroquinate dehydratase II: aroQ (ACFWUA_10085).
4) 3-Dehydroshikimate <=> Shikimate. Reaction R02413.
5) Shikimate <=> Shikimate 3-phosphate. Reaction R02412.
6) Shikimate 3-phosphate <=> 5-O-(1-Carboxyvinyl)-3-phosphoshikimate. Phosphoenolpyruvate + Shikimate 3-phosphate <=> Orthophosphate + 5-O-(1-Carboxyvinyl)-3-phosphoshikimate (R03460, EC 2.5.1.19). Catalysed by 3-phosphoshikimate 1-carboxyvinyltransferase: aroA (ACFWUA_09610).
7) 5-O-(1-Carboxyvinyl)-3-phosphoshikimate <=> Chorismate. 5-O-(1-Carboxyvinyl)-3-phosphoshikimate <=> Chorismate + Orthophosphate (R01714, EC 4.2.3.5). Catalysed by chorismate synthase: aroC (ACFWUA_09600).

## UDP-MurNAc biosynthesis, Fru-6P => UDP-MurNAc (module M00995, complete in this genome)
1) D-Fructose 6-phosphate <=> D-Glucosamine 6-phosphate. L-Glutamine + D-Fructose 6-phosphate <=> L-Glutamate + D-Glucosamine 6-phosphate (R00768, EC 2.6.1.16). Catalysed by glutamine---fructose-6-phosphate transaminase (isomerizing): glmS (ACFWUA_07595).
2) D-Glucosamine 6-phosphate <=> alpha-D-Glucosamine 1-phosphate. Reaction R02060.
3) alpha-D-Glucosamine 1-phosphate <=> N-Acetyl-alpha-D-glucosamine 1-phosphate. Acetyl-CoA + alpha-D-Glucosamine 1-phosphate <=> CoA + N-Acetyl-alpha-D-glucosamine 1-phosphate (R05332, EC 2.3.1.157). Catalysed by bifunctional UDP-N-acetylglucosamine pyrophosphorylase / glucosamine-1-phosphate N-acetyltransferase: glmU (ACFWUA_06420).
4) N-Acetyl-alpha-D-glucosamine 1-phosphate <=> UDP-N-acetyl-alpha-D-glucosamine. UTP + N-Acetyl-alpha-D-glucosamine 1-phosphate <=> Diphosphate + UDP-N-acetyl-alpha-D-glucosamine (R00416, EC 2.7.7.23). Catalysed by bifunctional UDP-N-acetylglucosamine pyrophosphorylase / glucosamine-1-phosphate N-acetyltransferase: glmU.
5) UDP-N-acetyl-alpha-D-glucosamine <=> UDP-N-acetyl-3-(1-carboxyvinyl)-D-glucosamine. Reaction R00660.
6) UDP-N-acetyl-3-(1-carboxyvinyl)-D-glucosamine <=> UDP-N-acetylmuramate. UDP-N-acetylmuramate + NAD+ <=> UDP-N-acetyl-3-(1-carboxyvinyl)-D-glucosamine + NADH + H+ (R03191, EC 1.3.1.98). Catalysed by UDP-N-acetylmuramate dehydrogenase: murB (ACFWUA_01625). Alternatively: UDP-N-acetylmuramate + NADP+ <=> UDP-N-acetyl-3-(1-carboxyvinyl)-D-glucosamine + NADPH + H+ (R03192, EC 1.3.1.98). Catalysed by UDP-N-acetylmuramate dehydrogenase: murB.

## Histidine degradation, histidine => N-formiminoglutamate => glutamate (module M00045, complete in this genome)
1) L-Histidine <=> Urocanate. L-Histidine <=> Urocanate + Ammonia (R01168, EC 4.3.1.3). Catalysed by histidine ammonia-lyase: hutH (ACFWUA_08535).
2) Urocanate <=> 4-Imidazolone-5-propanoate. Reaction R02914.
3) 4-Imidazolone-5-propanoate <=> N-Formimino-L-glutamate. 4-Imidazolone-5-propanoate + H2O <=> N-Formimino-L-glutamate (R02288, EC 3.5.2.7). Catalysed by imidazolonepropionase: hutI (ACFWUA_08550).
4) N-Formimino-L-glutamate <=> N-Formyl-L-glutamate. Reaction R02286.
5) N-Formyl-L-glutamate <=> L-Glutamate. Reaction R00525.
Alternative to steps 4-5: N-Formimino-L-glutamate <=> L-Glutamate. 5-Formiminotetrahydrofolate + L-Glutamate <=> Tetrahydrofolate + N-Formimino-L-glutamate (R02287, EC 2.1.2.5). Catalysed by glutamate formiminotransferase / 5-formyltetrahydrofolate cyclo-ligase: ftcD (ACFWUA_08545).

## Pentose phosphate pathway, non-oxidative phase, fructose-6P => ribose-5P (module M00007, complete in this genome)
1) D-Fructose 6-phosphate + D-Glyceraldehyde 3-phosphate <=> D-Erythrose 4-phosphate + D-Xylulose 5-phosphate. Reaction R01067.
2) D-Erythrose 4-phosphate + D-Fructose 6-phosphate <=> Sedoheptulose 7-phosphate + D-Glyceraldehyde 3-phosphate. Sedoheptulose 7-phosphate + D-Glyceraldehyde 3-phosphate <=> D-Erythrose 4-phosphate + D-Fructose 6-phosphate (R08575, EC 2.2.1.2). Catalysed by transaldolase: fsa (ACFWUA_03300).
3) Sedoheptulose 7-phosphate + D-Glyceraldehyde 3-phosphate <=> D-Ribose 5-phosphate + D-Xylulose 5-phosphate. Reaction R01641.
4) D-Xylulose 5-phosphate <=> D-Ribulose 5-phosphate. D-Ribulose 5-phosphate <=> D-Xylulose 5-phosphate (R01529, EC 5.1.3.1). Catalysed by ribulose-phosphate 3-epimerase: rpe (ACFWUA_11065).
5) D-Ribulose 5-phosphate <=> D-Ribose 5-phosphate. D-Ribose 5-phosphate <=> D-Ribulose 5-phosphate (R01056, EC 5.3.1.6). Catalysed by ribose 5-phosphate isomerase B: rpiB (ACFWUA_03240).

## Cysteine biosynthesis, serine => cysteine (module M00021, complete in this genome)
1) L-Serine <=> O-Acetyl-L-serine. L-Serine + Acetyl-CoA <=> O-Acetyl-L-serine + CoA (R00586, EC 2.3.1.30). Catalysed by serine O-acetyltransferase: cysE (ACFWUA_06850).
2) O-Acetyl-L-serine + Hydrogen sulfide <=> L-Cysteine. O-Acetyl-L-serine + Hydrogen sulfide <=> L-Cysteine + Acetate (R00897, EC 2.5.1.47). Catalysed by cysteine synthase: cysK (ACFWUA_09560).

## Lysine biosynthesis, succinyl-DAP pathway, aspartate => lysine (module M00016, partly present)
1) L-Aspartate <=> 4-Phospho-L-aspartate. ATP + L-Aspartate <=> ADP + 4-Phospho-L-aspartate (R00480, EC 2.7.2.4). Catalysed by aspartate kinase: dapG (ACFWUA_10545).
2) 4-Phospho-L-aspartate <=> L-Aspartate 4-semialdehyde. Reaction R02291.
3) L-Aspartate 4-semialdehyde <=> (2S,4S)-4-Hydroxy-2,3,4,5-tetrahydrodipicolinate. L-Aspartate 4-semialdehyde + Pyruvate <=> (2S,4S)-4-Hydroxy-2,3,4,5-tetrahydrodipicolinate + H2O (R10147, EC 4.3.3.7). Catalysed by 4-hydroxy-tetrahydrodipicolinate synthase: dapA (ACFWUA_00260).
4) (2S,4S)-4-Hydroxy-2,3,4,5-tetrahydrodipicolinate <=> 2,3,4,5-Tetrahydrodipicolinate. Reaction R04198 or R04199.
5) 2,3,4,5-Tetrahydrodipicolinate <=> N-Succinyl-2-L-amino-6-oxoheptanedioate. Succinyl-CoA + 2,3,4,5-Tetrahydrodipicolinate + H2O <=> CoA + N-Succinyl-2-L-amino-6-oxoheptanedioate (R04365, EC 2.3.1.117). Catalysed by 2,3,4,5-tetrahydropyridine-2,6-dicarboxylate N-succinyltransferase: dapD (ACFWUA_00270).
6) N-Succinyl-2-L-amino-6-oxoheptanedioate <=> N-Succinyl-LL-2,6-diaminoheptanedioate. Reaction R04475.
7) N-Succinyl-LL-2,6-diaminoheptanedioate <=> LL-2,6-Diaminoheptanedioate. N-Succinyl-LL-2,6-diaminoheptanedioate + H2O <=> Succinate + LL-2,6-Diaminoheptanedioate (R02734, EC 3.5.1.18). Catalysed by succinyl-diaminopimelate desuccinylase: pepV (ACFWUA_00180), pepV (ACFWUA_03775).
8) LL-2,6-Diaminoheptanedioate <=> meso-2,6-Diaminoheptanedioate. Reaction R02735.
9) meso-2,6-Diaminoheptanedioate <=> L-Lysine. meso-2,6-Diaminoheptanedioate <=> L-Lysine + CO2 (R00451, EC 4.1.1.20). Catalysed by diaminopimelate decarboxylase: lysA (ACFWUA_07395).

## Guanine ribonucleotide biosynthesis, IMP => GDP,GTP (module M00050, partly present)
1) IMP <=> Xanthosine 5'-phosphate. Reaction R01130.
2) Xanthosine 5'-phosphate <=> GMP. ATP + Xanthosine 5'-phosphate + Ammonia <=> AMP + Diphosphate + GMP (R01230, EC 6.3.5.2). Catalysed by GMP synthase (glutamine-hydrolysing): guaA (ACFWUA_02415). Alternatively: ATP + Xanthosine 5'-phosphate + L-Glutamine + H2O <=> AMP + Diphosphate + GMP + L-Glutamate (R01231, EC 6.3.5.2). Catalysed by GMP synthase (glutamine-hydrolysing): guaA.
3) GMP <=> GDP. ATP + GMP <=> ADP + GDP (R00332, EC 2.7.4.8). Catalysed by guanylate kinase: gmk (ACFWUA_11125).
4) GDP <=> GTP. Reaction R00330.

## Pyrimidine ribonucleotide biosynthesis, UMP => UDP/UTP,CDP/CTP (module M00052, partly present)
1) UMP <=> UDP. ATP + UMP <=> ADP + UDP (R00158, EC 2.7.4.22). Catalysed by uridylate kinase: pyrH (ACFWUA_10645).
2) UDP <=> UTP. Reaction R00156.
3) UTP <=> CTP. ATP + UTP + Ammonia <=> ADP + Orthophosphate + CTP (R00571, EC 6.3.4.2). Catalysed by CTP synthase: ACFWUA_03340. Alternatively: ATP + UTP + L-Glutamine + H2O <=> ADP + Orthophosphate + CTP + L-Glutamate (R00573, EC 6.3.4.2). Catalysed by CTP synthase: ACFWUA_03340.
4) CTP <=> CDP. Reaction R00570.

## Polyamine biosynthesis, arginine => agmatine => putrescine => spermidine (module M00133, partly present)
1) L-Arginine <=> Agmatine. L-Arginine <=> Agmatine + CO2 (R00566, EC 4.1.1.19). Catalysed by arginine decarboxylase: ACFWUA_04070.
2) Agmatine <=> Putrescine. Agmatine + H2O <=> Putrescine + Urea (R01157, EC 3.5.3.11). Catalysed by agmatinase: speB (ACFWUA_03890).
3) New starting compound: S-Adenosyl-L-methionine <=> S-Adenosylmethioninamine. Reaction R00178.
4) S-Adenosylmethioninamine + Putrescine <=> Spermidine. Reaction R01920.

## Further reactions
Acetyl-[acyl-carrier protein] + Malonyl-[acyl-carrier protein] <=> Acetoacetyl-[acp]. Acetyl-[acyl-carrier protein] + Malonyl-[acyl-carrier protein] <=> Acetoacetyl-[acp] + CO2 + Acyl-carrier protein (R04355, EC 2.3.1.179). Catalysed by 3-oxoacyl-[acyl-carrier-protein] synthase II: fabF (ACFWUA_07580).
Butyryl-[acp] + Malonyl-[acyl-carrier protein] <=> 3-Oxohexanoyl-[acp]. Butyryl-[acp] + Malonyl-[acyl-carrier protein] <=> 3-Oxohexanoyl-[acp] + CO2 + Acyl-carrier protein (R04952, EC 2.3.1.179). Catalysed by 3-oxoacyl-[acyl-carrier-protein] synthase II: fabF.
Hexanoyl-[acp] + Malonyl-[acyl-carrier protein] <=> 3-Oxooctanoyl-[acp]. Hexanoyl-[acp] + Malonyl-[acyl-carrier protein] <=> 3-Oxooctanoyl-[acp] + CO2 + Acyl-carrier protein (R04957, EC 2.3.1.179). Catalysed by 3-oxoacyl-[acyl-carrier-protein] synthase II: fabF.
Octanoyl-[acp] + Malonyl-[acyl-carrier protein] <=> 3-Oxodecanoyl-[acp]. Octanoyl-[acp] + Malonyl-[acyl-carrier protein] <=> 3-Oxodecanoyl-[acp] + CO2 + Acyl-carrier protein (R04960, EC 2.3.1.179). Catalysed by 3-oxoacyl-[acyl-carrier-protein] synthase II: fabF.
Decanoyl-[acp] + Malonyl-[acyl-carrier protein] <=> 3-Oxododecanoyl-[acp]. Decanoyl-[acp] + Malonyl-[acyl-carrier protein] <=> 3-Oxododecanoyl-[acp] + CO2 + Acyl-carrier protein (R04963, EC 2.3.1.179). Catalysed by 3-oxoacyl-[acyl-carrier-protein] synthase II: fabF.
Dodecanoyl-[acyl-carrier protein] + Malonyl-[acyl-carrier protein] <=> 3-Oxotetradecanoyl-[acp]. Dodecanoyl-[acyl-carrier protein] + Malonyl-[acyl-carrier protein] <=> 3-Oxotetradecanoyl-[acp] + CO2 + Acyl-carrier protein (R04726, EC 2.3.1.179). Catalysed by 3-oxoacyl-[acyl-carrier-protein] synthase II: fabF.
Tetradecanoyl-[acp] + Malonyl-[acyl-carrier protein] <=> 3-Oxohexadecanoyl-[acp]. Tetradecanoyl-[acp] + Malonyl-[acyl-carrier protein] <=> 3-Oxohexadecanoyl-[acp] + CO2 + Acyl-carrier protein (R04968, EC 2.3.1.179). Catalysed by 3-oxoacyl-[acyl-carrier-protein] synthase II: fabF.
(R)-Methylmalonyl-CoA <=> Succinyl-CoA (R00833, EC 5.4.99.2). Catalysed by methylmalonyl-CoA mutase, C-terminal domain: ACFWUA_06525.
Acetyl-CoA <=> Pyruvate. 2 Reduced ferredoxin + Acetyl-CoA + CO2 + 2 H+ <=> 2 Oxidized ferredoxin + Pyruvate + CoA (R01196, EC 1.2.7.1). Catalysed by pyruvate-ferredoxin/flavodoxin oxidoreductase: nifJ (ACFWUA_00515), nifJ (ACFWUA_01660).
Acetyl-CoA <=> Pyruvate. Pyruvate + CoA + Oxidized flavodoxin <=> Acetyl-CoA + CO2 + Reduced flavodoxin (R10866, EC 1.2.8.1). Catalysed by pyruvate-ferredoxin/flavodoxin oxidoreductase: nifJ.
Succinate <=> Succinyl-CoA. ATP + Succinate + CoA <=> ADP + Orthophosphate + Succinyl-CoA (R00405, EC 6.2.1.5). Catalysed by succinyl-CoA synthetase alpha subunit: sucD (ACFWUA_02365); succinyl-CoA synthetase beta subunit: sucC (ACFWUA_02370).
2-Oxoglutarate <=> L-Glutamate. L-Glutamate + NADP+ + H2O <=> 2-Oxoglutarate + Ammonia + NADPH + H+ (R00248, EC 1.4.1.13). Catalysed by glutamate synthase (NADPH) small chain: gltA (ACFWUA_08375).
L-Methionine <=> S-Adenosyl-L-methionine. Orthophosphate + Diphosphate + S-Adenosyl-L-methionine <=> ATP + L-Methionine + H2O (R00177, EC 2.5.1.6). Catalysed by S-adenosylmethionine synthetase: metK (ACFWUA_03070).
Cobalt-sirohydrochlorin <=> Cobalt-factor III. Cobalt-sirohydrochlorin + S-Adenosyl-L-methionine <=> Cobalt-factor III + S-Adenosyl-L-homocysteine (R05808, EC 2.1.1.151). Catalysed by precorrin-2/cobalt-factor-2 C20-methyltransferase: ACFWUA_06305.
Cobalt-precorrin 4 <=> Cobalt-precorrin 5A. Cobalt-precorrin 4 + S-Adenosyl-L-methionine <=> Cobalt-precorrin 5A + S-Adenosyl-L-homocysteine (R05810, EC 2.1.1.271). Catalysed by precorrin-4/cobalt-precorrin-4 C11-methyltransferase: cobM (ACFWUA_06310).
Cobalt-precorrin 5A <=> Cobalt-precorrin 5B. Cobalt-precorrin 5A + H2O <=> Cobalt-precorrin 5B + Acetaldehyde (R07772, EC 3.7.1.12). Catalysed by cobalt-precorrin 5A hydrolase: cbiG (ACFWUA_06315).
Cobalt-precorrin 5B <=> Cobalt-precorrin 6. Cobalt-precorrin 5B + S-Adenosyl-L-methionine <=> Cobalt-precorrin 6 + S-Adenosyl-L-homocysteine (R07773, EC 2.1.1.195). Catalysed by cobalt-precorrin-5B (C1)-methyltransferase: cbiD (ACFWUA_06290).
Cobalt-precorrin 6 <=> Cobalt-dihydro-precorrin 6. Cobalt-precorrin 6 + NADH + H+ <=> Cobalt-dihydro-precorrin 6 + NAD+ (R05812, EC 1.3.1.106). Catalysed by precorrin-6A/cobalt-precorrin-6A reductase: cobK (ACFWUA_06325).
Cobalt-precorrin 7 <=> Cobalt-precorrin 8. Cobalt-precorrin 7 + S-Adenosyl-L-methionine <=> Cobalt-precorrin 8 + S-Adenosyl-L-homocysteine (R07775, EC 2.1.1.289). Catalysed by cobalt-precorrin-7 (C5)-methyltransferase: cbiE (ACFWUA_06295).
5-Phospho-alpha-D-ribose 1-diphosphate + L-Glutamine <=> 5-Phosphoribosylamine. 5-Phosphoribosylamine + Diphosphate + L-Glutamate <=> L-Glutamine + 5-Phospho-alpha-D-ribose 1-diphosphate + H2O (R01072, EC 2.4.2.14). Catalysed by amidophosphoribosyltransferase: purF (ACFWUA_02295).
5'-Phosphoribosylglycinamide <=> 5'-Phosphoribosyl-N-formylglycinamide. 10-Formyltetrahydrofolate + 5'-Phosphoribosylglycinamide <=> Tetrahydrofolate + 5'-Phosphoribosyl-N-formylglycinamide (R04325, EC 2.1.2.2). Catalysed by phosphoribosylglycinamide formyltransferase 1: purN (ACFWUA_02285).
1-(5'-Phosphoribosyl)-5-amino-4-imidazolecarboxamide <=> 1-(5'-Phosphoribosyl)-5-formamido-4-imidazolecarboxamide. 10-Formyltetrahydrofolate + 1-(5'-Phosphoribosyl)-5-amino-4-imidazolecarboxamide <=> Tetrahydrofolate + 1-(5'-Phosphoribosyl)-5-formamido-4-imidazolecarboxamide (R04560, EC 2.1.2.3). Catalysed by phosphoribosylaminoimidazolecarboxamide formyltransferase / IMP cyclohydrolase: purH (ACFWUA_02280).
1-(5'-Phosphoribosyl)-5-formamido-4-imidazolecarboxamide <=> IMP. IMP + H2O <=> 1-(5'-Phosphoribosyl)-5-formamido-4-imidazolecarboxamide (R01127, EC 3.5.4.10). Catalysed by phosphoribosylaminoimidazolecarboxamide formyltransferase / IMP cyclohydrolase: purH.
Isopentenyl diphosphate <=> Dimethylallyl diphosphate (R01123, EC 5.3.3.2). Catalysed by isopentenyl-diphosphate Delta-isomerase: fni (ACFWUA_05810).
L-2-Aminoadipate <=> 2-Oxoadipate. L-2-Aminoadipate + 2-Oxoglutarate <=> 2-Oxoadipate + L-Glutamate (R01939, EC 2.6.1.39). Catalysed by 2-aminoadipate transaminase: ACFWUA_04695.
Precorrin 2 <=> Precorrin 3A. S-Adenosyl-L-methionine + Precorrin 2 <=> S-Adenosyl-L-homocysteine + Precorrin 3A + H+ (R03948, EC 2.1.1.130). Catalysed by precorrin-2/cobalt-factor-2 C20-methyltransferase: ACFWUA_06305.
Precorrin 4 <=> Precorrin 5. S-Adenosyl-L-methionine + Precorrin 4 <=> S-Adenosyl-L-homocysteine + Precorrin 5 (R05181, EC 2.1.1.133). Catalysed by precorrin-4/cobalt-precorrin-4 C11-methyltransferase: cobM.
Precorrin 6X <=> Precorrin 6Y. Precorrin 6Y + NADP+ <=> Precorrin 6X + NADPH + H+ (R05150, EC 1.3.1.54). Catalysed by precorrin-6A/cobalt-precorrin-6A reductase: cobK.
3-(Imidazol-4-yl)-2-oxopropyl phosphate <=> L-Histidinol phosphate. L-Histidinol phosphate + 2-Oxoglutarate <=> 3-(Imidazol-4-yl)-2-oxopropyl phosphate + L-Glutamate (R03243, EC 2.6.1.9). Catalysed by histidinol-phosphate aminotransferase: hisC (ACFWUA_06745).
L-Histidinol phosphate <=> L-Histidinol. L-Histidinol phosphate + H2O <=> L-Histidinol + Orthophosphate (R03013, EC 3.1.3.15). Catalysed by histidinol-phosphatase (PHP family): ACFWUA_08450.
L-Glutamate <=> L-Glutamyl-tRNA(Glu). tRNA(Glu) + L-Glutamate + ATP <=> L-Glutamyl-tRNA(Glu) + Diphosphate + AMP (R05578, EC 6.1.1.17, 6.1.1.24). Catalysed by glutamyl-tRNA synthetase: gltX (ACFWUA_04465); nondiscriminating glutamyl-tRNA synthetase: gltX (ACFWUA_06845).
Glyoxylate + L-Glutamate <=> 2-Oxoglutarate + Glycine. Glycine + 2-Oxoglutarate <=> Glyoxylate + L-Glutamate (R00372, EC 2.6.1.-). Catalysed by 2-aminoadipate transaminase: ACFWUA_04695.
Glyoxylate <=> Glycine. L-Alanine + Glyoxylate <=> Pyruvate + Glycine (R00369, EC 2.6.1.-). Catalysed by 2-aminoadipate transaminase: ACFWUA_04695.
Glycine <=> Ammonia. Glycine + Tetrahydrofolate + NAD+ <=> 5,10-Methylenetetrahydrofolate + Ammonia + CO2 + NADH + H+ (R01221, EC 1.4.1.27). Catalysed by glycine cleavage system P protein (glycine dehydrogenase) subunit 1: gcvPA (ACFWUA_07180); glycine cleavage system T protein (aminomethyltransferase): gcvT (ACFWUA_07170); glycine cleavage system H protein: gcvH (ACFWUA_07175).
Malonyl-[acp] methyl ester <=> 3-Ketoglutaryl-[acp] methyl ester. Malonyl-[acp] methyl ester + Malonyl-[acyl-carrier protein] <=> 3-Ketoglutaryl-[acp] methyl ester + CO2 + Acyl-carrier protein (R10115, EC 2.3.1.179). Catalysed by 3-oxoacyl-[acyl-carrier-protein] synthase II: fabF.
Glutaryl-[acp] methyl ester <=> 3-Ketopimeloyl-[acp] methyl ester. Glutaryl-[acp] methyl ester + Malonyl-[acyl-carrier protein] <=> 3-Ketopimeloyl-[acp] methyl ester + CO2 + Acyl-carrier protein (R10119, EC 2.3.1.179). Catalysed by 3-oxoacyl-[acyl-carrier-protein] synthase II: fabF.
Guanosine <=> alpha-D-Ribose 1-phosphate. Guanosine + Orthophosphate <=> Guanine + alpha-D-Ribose 1-phosphate (R02147, EC 2.4.2.15). Catalysed by guanosine phosphorylase: ACFWUA_01985.
L-Tyrosine <=> Iminoglycine. L-Tyrosine + S-Adenosyl-L-methionine + Reduced acceptor <=> Iminoglycine + 4-Cresol + 5'-Deoxyadenosine + L-Methionine + Acceptor (R10246, EC 4.1.99.19). Catalysed by 2-iminoacetate synthase: hydG (ACFWUA_05830).
Aminoimidazole ribotide <=> 4-Amino-2-methyl-5-(phosphooxymethyl)pyrimidine. Aminoimidazole ribotide + S-Adenosyl-L-methionine <=> 4-Amino-2-methyl-5-(phosphooxymethyl)pyrimidine + 5'-Deoxyadenosine + L-Methionine + Formate + CO (R03472, EC 4.1.99.17). Catalysed by phosphomethylpyrimidine synthase: thiC (ACFWUA_00990).
Nicotinate D-ribonucleotide <=> Deamino-NAD+. ATP + Nicotinate D-ribonucleotide <=> Diphosphate + Deamino-NAD+ (R03005, EC 2.7.7.18). Catalysed by nicotinate-nucleotide adenylyltransferase: nadD (ACFWUA_09065).
Deamino-NAD+ <=> NAD+. ATP + Deamino-NAD+ + Ammonia <=> AMP + Diphosphate + NAD+ (R00189, EC 6.3.1.5). Catalysed by NAD+ synthase: ACFWUA_02690.
4-(Cytidine 5'-diphospho)-2-C-methyl-D-erythritol <=> 2-Phospho-4-(cytidine 5'-diphospho)-2-C-methyl-D-erythritol. 4-(Cytidine 5'-diphospho)-2-C-methyl-D-erythritol + ATP <=> 2-Phospho-4-(cytidine 5'-diphospho)-2-C-methyl-D-erythritol + ADP (R05634, EC 2.7.1.148). Catalysed by 4-diphosphocytidyl-2-C-methyl-D-erythritol kinase: ispE (ACFWUA_03875).
2-C-Methyl-D-erythritol 2,4-cyclodiphosphate <=> 1-Hydroxy-2-methyl-2-butenyl 4-diphosphate. 2-C-Methyl-D-erythritol 2,4-cyclodiphosphate + 2 Reduced ferredoxin <=> 1-Hydroxy-2-methyl-2-butenyl 4-diphosphate + H2O + 2 Oxidized ferredoxin (R08689, EC 1.17.7.1). Catalysed by (E)-4-hydroxy-3-methylbut-2-enyl-diphosphate synthase: ispG (ACFWUA_10620).
2-C-Methyl-D-erythritol 2,4-cyclodiphosphate <=> 1-Hydroxy-2-methyl-2-butenyl 4-diphosphate. 1-Hydroxy-2-methyl-2-butenyl 4-diphosphate + H2O + Oxidized flavodoxin <=> 2-C-Methyl-D-erythritol 2,4-cyclodiphosphate + Reduced flavodoxin (R10859, EC 1.17.7.3). Catalysed by (E)-4-hydroxy-3-methylbut-2-enyl-diphosphate synthase: ispG.
Anthraniloyl-CoA <=> 2-Methylquinolin-4-ol. Anthraniloyl-CoA + 2 Malonyl-CoA <=> 2-Methylquinolin-4-ol + 3 CO2 + 3 CoA (R12049, EC 2.3.1.-). Catalysed by acyl carrier protein: ACFWUA_10975.
3-Methyl-2-oxobutanoic acid <=> 2-Dehydropantoate. 5,10-Methylenetetrahydrofolate + 3-Methyl-2-oxobutanoic acid + H2O <=> Tetrahydrofolate + 2-Dehydropantoate (R01226, EC 2.1.2.11). Catalysed by 3-methyl-2-oxobutanoate hydroxymethyltransferase: panB (ACFWUA_04175).
Pantetheine 4'-phosphate <=> Dephospho-CoA. ATP + Pantetheine 4'-phosphate <=> Diphosphate + Dephospho-CoA (R03035, EC 2.7.7.3). Catalysed by pantetheine-phosphate adenylyltransferase: coaD (ACFWUA_11020).
